One subsystem of Path2Models BMID000000140492, a genome-scale metabolic model of Prochlorococcus marinus (strain MIT 9313): 26 reactions and 23 genes.
The model assigns no subsystems; reactions are grouped by the KEGG pathway of their KEGG reaction, so a group may be only a fragment of its pathway. Arrows are two-way because the pipeline did not curate directions.

reaction | equation | compartment | EC | gene rule | PMID
UDP-glucuronate 4-epimerase | UDP-alpha-D-galacturonate <=> UDP-alpha-D-glucuronate(3-) | intracellular | 5.1.3.6 | PMT1903 | -
UDP-glucose:NAD+ 6-oxidoreductase | H2O + UDP-D-glucose(2-) + 2 NAD(+) <=> 3 H(+) + 2 NADH(2-) + UDP-alpha-D-glucuronate(3-) | intracellular | 1.1.1.22 | PMT1904 | -
UDP-N-acetylmuramate:NADP+ oxidoreductase | H(+) + NADH(2-) + UDP-N-acetyl-3-O-(1-carboxylatovinyl)-alpha-D-glucosamine <=> UDP-N-acetyl-alpha-D-muramate + NAD(+) | intracellular | 1.1.1.158 | PMT0026 | -
UDP-N-acetylmuramate:NADP+ oxidoreductase | H(+) + UDP-N-acetyl-3-O-(1-carboxylatovinyl)-alpha-D-glucosamine + NADPH <=> NADP(+) + UDP-N-acetyl-alpha-D-muramate | intracellular | 1.1.1.158 | PMT0026 | -
UDP-N-acetyl-D-glucosamine 2-epimerase | H2O + UDP-N-acetyl-alpha-D-glucosamine(2-) <=> H(+) + UDP + N-acetyl-alpha-D-mannosamine | intracellular | 3.2.1.-, 3.2.1.183, 5.1.3.14 | PMT1312 | -
N-Acetyl-D-glucosamine-6-phosphate amidohydrolase | H2O + N-acetyl-D-glucosamine 6-phosphate <=> acetate + 2-ammonio-2-deoxy-D-glucopyranose 6-phosphate(1-) | intracellular | 3.5.1.25 | PMT2039 | -
L-glutamine:D-fructose-6-phosphate isomerase (deaminating) | L-glutamine zwitterion + beta-D-fructofuranose 6-phosphate(2-) <=> 2-ammonio-2-deoxy-D-glucopyranose 6-phosphate(1-) + L-glutamate | intracellular | 2.6.1.16 | PMT1953 or PMT1424 | -
D-glucosamine-6-phosphate aminohydrolase (ketol isomerizing) | H2O + 2-ammonio-2-deoxy-D-glucopyranose 6-phosphate(1-) <=> NH4(+) + beta-D-fructofuranose 6-phosphate(2-) | intracellular | 3.5.99.6 | PMT1424 or PMT1953 | -
alpha-D-Glucose 6-phosphate ketol-isomerase | beta-D-fructofuranose 6-phosphate(2-) <=> alpha-D-glucose 6-phosphate(2-) | intracellular | 5.3.1.9 | PMT0714 | -
alpha-D-Glucose 1-phosphate 1,6-phosphomutase | alpha-D-glucose 6-phosphate(2-) <=> alpha-D-glucose 1-phosphate(2-) | intracellular | 5.4.2.10, 5.4.2.2, 5.4.2.5, 5.4.2.6, 5.4.2.8 | PMT1614 | -
ATP:alpha-D-glucose-1-phosphate adenylyltransferase | H(+) + ATP + alpha-D-glucose 1-phosphate(2-) <=> diphosphate(3-) + ADP-D-glucose | intracellular | 2.7.7.27 | PMT0566 | -
GTP:alpha-D-mannose-1-phosphate guanylyltransferase | H(+) + GTP + alpha-D-mannose 1-phosphate(2-) <=> diphosphate(3-) + GDP-alpha-D-mannose | intracellular | 2.7.7.13 | PMT1952 or PMT2012 | -
GDP:D-mannose-1-phosphate guanylyltransferase | H(+) + GDP-alpha-D-mannose + phosphate <=> H(+) + GDP(2-) + alpha-D-mannose 1-phosphate(2-) | intracellular | 2.7.7.22 | PMT1952 or PMT2012 | -
UTP:N-acetyl-alpha-D-glucosamine-1-phosphate uridylyltransferase | H(+) + diphosphate(3-) + UDP-N-acetyl-alpha-D-glucosamine(2-) <=> H(+) + UTP (3-) + N-acetyl-alpha-D-glucosamine 1-phosphate(2-) | intracellular | 2.7.7.23 | PMT0400 | -
Acetyl-CoA:D-glucosamine-1-phosphate N-acetyltransferase | H(+) + CoA + N-acetyl-alpha-D-glucosamine 1-phosphate(2-) <=> acetyl-CoA(4-) + alpha-D-glucosamine 1-phosphate(1-) | intracellular | 2.3.1.157 | PMT0400 | -
acetyl-CoA:D-glucosamine-6-phosphate N-acetyltransferase | H(+) + CoA + N-acetyl-D-glucosamine 6-phosphate <=> acetyl-CoA(4-) + 2-ammonio-2-deoxy-D-glucopyranose 6-phosphate(1-) | intracellular | 2.3.1.4 | PMT2039 | -
D-Glucosamine 1-phosphate 1,6-phosphomutase | alpha-D-glucosamine 1-phosphate(1-) <=> 2-ammonio-2-deoxy-D-glucopyranose 6-phosphate(1-) | intracellular | 5.4.2.10, 5.4.2.2 | PMT1823 | -
ATP:alpha-D-glucose 6-phosphotransferase | H(+) + alpha-D-glucose 6-phosphate(2-) + ADP <=> ATP + alpha-D-glucose | intracellular | 2.7.1.1, 2.7.1.2 | PMT0425 or PMT0437 | -
Polyphosphate:D-glucose 6-phosphotransferase | an oligophosphate + alpha-D-glucose <=> an oligophosphate + alpha-D-glucose 6-phosphate(2-) | intracellular | 2.7.1.63 | PMT0425 or PMT0437 | -
ATP:D-fructose 6-phosphotransferase | H(+) + ADP + beta-D-fructofuranose 6-phosphate(2-) <=> beta-D-fructofuranose + ATP | intracellular | 2.7.1.1, 2.7.1.4 | PMT0136 | -
UDP-6-sulfo-6-deoxyglucose sulfohydrolase | H2O + UDP-alpha-D-6-sulfoquinovose <=> UDP-D-glucose(2-) + HSO(3)(-) | intracellular | 3.13.1.1 | PMT0050 | -
UDP-glucose 4-epimerase | UDP-D-glucose(2-) <=> UDP-alpha-D-galactose | intracellular | 5.1.3.2 | PMT0086 or PMT1907 | -
UDP-N-acetyl-D-glucosamine 2-epimerase | UDP-N-acetyl-alpha-D-glucosamine(2-) <=> UDP-N-acetyl-alpha-D-mannosamine | intracellular | 5.1.3.14 | PMT1312 | -
Phosphoenolpyruvate:UDP-N-acetyl-D-glucosamine 1-carboxyvinyl-transferase | UDP-N-acetyl-alpha-D-glucosamine(2-) + phosphoenolpyruvate <=> UDP-N-acetyl-3-O-(1-carboxylatovinyl)-alpha-D-glucosamine + phosphate | intracellular | 2.5.1.7 | PMT0332 | -
N-Acetyl-D-glucosamine 6-phosphate 2-epimerase | N-acetyl-D-glucosamine 6-phosphate <=> N-acetyl-D-mannosamine-6-phosphate | intracellular | 5.1.3.9 | PMT1335 | -
N-acetylmuramate 6-phosphate hydro-lyase (N-acetyl-D-glucosamine 6-phosphate forming) | (R)-lactate + N-acetyl-D-glucosamine 6-phosphate <=> N-acetyl-beta-muramate 6-phosphate + H2O | intracellular | 4.2.1.126 | PMT0706 | -

Subsystem: Amino sugar and nucleotide sugar metabolism